Glyoxylate and dicarboxylate metabolism in Acinetobacter baumannii SDF
Subsystem of AGORA2 Acinetobacter baumannii SDF, a genome-scale metabolic model of Acinetobacter baumannii SDF, version 2.01. It holds 7 reactions and 9 genes.

1. formamidase (FORAMD), EC 3.5.1.49
   Formamide + H2O -> Formate + Ammonium  (cytosol)

2. Glyoxylate synthase, reversible (GLXS), EC 2.3.3.9
   CoA + H+ + L-malate <-> Acetyl-CoA + glyoxylate + H2O  (cytosol)
   Genes: 509170.6.1734_45.peg

3. Glyoxylate Oxidase (GLXO1)
   glyoxylate + H2O + NAD+ -> 2 H+ + NADH + oxalate(2-)  (cytosol)
   Genes: Acinetobacter_baumannii_SDF__.RAST.CDS.2954 or Acinetobacter_baumannii_SDF__.RAST.CDS.1034 or Acinetobacter_baumannii_SDF__.RAST.CDS.1571

4. Glycolate dehydrogenase (NAD) (GLYCLTDx), EC 1.1.1.26
   glyoxylate + H+ + NADH -> glycolate + NAD+  (cytosol)
   Genes: Acinetobacter_baumannii_SDF__.RAST.CDS.1219 and Acinetobacter_baumannii_SDF__.RAST.CDS.1219

5. Glycolate Dehydrogenase (NADP) (GLYCLTDy), EC 1.1.1.79
   glyoxylate + H+ + NADPH -> glycolate + NADP+  (cytosol)
   Genes: Acinetobacter_baumannii_SDF__.RAST.CDS.1219 and Acinetobacter_baumannii_SDF__.RAST.CDS.1219

6. hydroxypyruvate isomerase (HPYRI), EC 5.3.1.22
   3-hydroxypyruvate <-> 2-Hydroxy-3-oxopropanoate  (cytosol)
   Genes: Acinetobacter_baumannii_SDF__.RAST.CDS.2845

7. Phosphoglycolate Phosphatase (PGLYCP), EC 3.1.3.18
   2-phosphonatoglycolate(3-) + H2O -> glycolate + phosphate  (cytosol)
   Genes: Acinetobacter_baumannii_SDF__.RAST.CDS.3131 or Acinetobacter_baumannii_SDF__.RAST.CDS.3406 or Acinetobacter_baumannii_SDF__.RAST.CDS.2543

Genes: Acinetobacter_baumannii_SDF__.RAST.CDS.2954, Acinetobacter_baumannii_SDF__.RAST.CDS.1034, Acinetobacter_baumannii_SDF__.RAST.CDS.1571, 509170.6.1734_45.peg, Acinetobacter_baumannii_SDF__.RAST.CDS.1219, Acinetobacter_baumannii_SDF__.RAST.CDS.2845, Acinetobacter_baumannii_SDF__.RAST.CDS.3131, Acinetobacter_baumannii_SDF__.RAST.CDS.3406, Acinetobacter_baumannii_SDF__.RAST.CDS.2543